Path2Models BMID000000141985: Glycerophospholipid metabolism
Organism: Actinobacillus pleuropneumoniae serotype 3 (strain JL03)
16 reactions and 29 genes.
The model assigns no subsystems; reactions are grouped by the KEGG pathway of their KEGG reaction, so a group may be only a fragment of its pathway. Arrows are two-way because the pipeline did not curate directions.

1. CDP-diacylglycerol:L-serine 3-phosphatidyltransferase, EC 2.7.8.8
   H(+) + CMP + 3-sn-phosphatidyl-L-serine <-> a CDP-diacylglycerol + L-serine  (intracellular)
   Genes: APJL_0044 or MetaCyc_GIX7_44_MONOMER

2. CTP:phosphatidate cytidyltransferase, EC 2.7.7.41
   H(+) + diphosphate(3-) + a CDP-diacylglycerol <-> H(+) + a 1,2-diacylglycerol-3-phosphate + CTP(3-)  (intracellular)
   Genes: APJL_0437 or MetaCyc_GIX7_438_MONOMER

3. acyl-CoA:1-acyl-sn-glycerol-3-phosphate 2-O-acyltransferase, EC 2.3.1.51
   a 1,2-diacylglycerol-3-phosphate + CoA <-> 1-acyl-sn-glycerol 3-phosphate + acyl-CoA  (intracellular)
   Genes: APJL_1513 or MetaCyc_GIX7_1533_MONOMER

4. acyl-CoA:sn-glycerol-3-phosphate 1-O-acyltransferase, EC 2.3.1.15
   CoA + 1-acyl-sn-glycerol 3-phosphate <-> acyl-CoA + sn-glycerol 3-phosphate(2-)  (intracellular)
   Genes: APJL_1126 or APJL_1359 or APJL_1403 or MetaCyc_GIX7_1122_MONOMER or MetaCyc_GIX7_1372_MONOMER or MetaCyc_GIX7_1424_MONOMER

5. sn-Glycerol-3-phosphate:NAD+ 2-oxidoreductase, EC 1.1.1.261, 1.1.1.8, 1.1.1.94
   H(+) + NADH(2-) + glycerone phosphate <-> sn-glycerol 3-phosphate(2-) + NAD(+)  (intracellular)
   Genes: APJL_1536

6. sn-Glycerol-3-phosphate:NADP+ 2-oxidoreductase, EC 1.1.1.261, 1.1.1.94
   H(+) + NADPH + glycerone phosphate <-> NADP(+) + sn-glycerol 3-phosphate(2-)  (intracellular)
   Genes: APJL_1536 or MetaCyc_GIX7_1556_MONOMER

7. sn-Glycerol-3-phosphate:(acceptor) 2-oxidoreductase, EC 1.1.5.3, 1.1.99.5
   H(+) + sn-glycerol 3-phosphate(2-) + FAD <-> H(+) + FADH2 + glycerone phosphate  (intracellular)
   Genes: APJL_0398 or APJL_0399 or APJL_0400

8. Phosphatidylglycerophosphate phosphohydrolase, EC 3.1.3.27
   H2O + 3-(3-sn-phosphatidyl)-sn-glycerol 1-phosphate <-> sn-glycerol 3-phosphate(2-) + phosphate  (intracellular)
   Genes: APJL_0204 or APJL_0441 or MetaCyc_GIX7_208_MONOMER or MetaCyc_GIX7_442_MONOMER

9. CDP-diacylglycerol:sn-glycerol-3-phosphate 3-phosphatidyltransferase, EC 2.7.8.5
   H(+) + CMP + 3-(3-sn-phosphatidyl)-sn-glycerol 1-phosphate <-> a CDP-diacylglycerol + sn-glycerol 3-phosphate(2-)  (intracellular)
   Genes: APJL_0285 or MetaCyc_GIX7_290_MONOMER

10. CTP:sn-glycerol-3-phosphate cytidylyltransferase, EC 2.7.7.39
   H(+) + diphosphate(3-) + CDP-glycerol(2-) <-> H(+) + CTP(3-) + sn-glycerol 3-phosphate(2-)  (intracellular)
   Genes: MetaCyc_GIX7_1648_MONOMER

11. CTP:choline-phosphate cytidylyltransferase, EC 2.7.7.15
   H(+) + choline phosphate + CTP(3-) <-> H(+) + diphosphate(3-) + CDP-choline(1-)  (intracellular)
   Genes: APJL_1613

12. CTP:1,2-diacyl-sn-glycerol 3-phosphotransferase, EC 2.7.1.174
   H(+) + a 1,2-diacylglycerol-3-phosphate + CDP <-> 1,2-diacyl-sn-glycerol + CTP(3-)  (intracellular)
   Genes: APJL_0770

13. ATP:1,2-diacylglycerol 3-phosphotransferase, EC 2.7.1.107
   H(+) + a 1,2-diacylglycerol-3-phosphate + ADP <-> ATP + 1,2-diacyl-sn-glycerol  (intracellular)
   Genes: APJL_0770 or MetaCyc_GIX7_764_MONOMER

14. 1,2-diacyl-sn-glycerol 3-phosphate phosphohydrolase, EC 3.1.3.4, 3.1.3.81
   1,2-diacyl-sn-glycerol + phosphate <-> a 1,2-diacylglycerol-3-phosphate + H2O  (intracellular)
   Genes: APJL_0770

15. L-1-phosphatidylethanolamine:L-serine phosphatidyltransferase, EC 2.7.8.29
   ethanolamine + 3-sn-phosphatidyl-L-serine <-> sn-glycero-3-phosphoethanolamine zwitterion + L-serine  (intracellular)
   Genes: APJL_1432

16. Phsophatidyl-L-serine carboxy-lyase, EC 4.1.1.65
   H(+) + 3-sn-phosphatidyl-L-serine <-> CO(2) + sn-glycero-3-phosphoethanolamine zwitterion  (intracellular)
   Genes: APJL_1432 or MetaCyc_GIX7_1452_MONOMER